One subsystem of EMBL GEMs Bacteroides neonati MS4, a genome-scale metabolic model of Bacteroides neonati MS4: 90 reactions and 44 genes.
The model file names no subsystems; reactions are grouped by the subsystem or pathway that their identifiers have in BiGG, VMH, KEGG or MetaCyc, so a group may be only a fragment of its pathway.

reaction | equation | compartment | EC | gene rule | PMID
Adenylate kinase | AMP + ATP <-> 2 ADP | cytosol | 2.7.4.3 | WP_042368383.1 | -
Adentylate kinase (GTP) | AMP + GTP <-> ADP + GDP | cytosol | 2.7.4.4 | WP_042368383.1 or WP_042371239.1 | -
AMP nucleosidase | AMP + H2O -> Adenine + Alpha-D-Ribose 5-phosphate | cytosol | 3.2.2.4 | WP_042369502.1 | -
Adenine phosphoribosyltransferase | Adenine + 5-Phospho-alpha-D-ribose 1-diphosphate -> AMP + Diphosphate | cytosol | 2.4.2.8 | WP_042367198.1 | -
Purine-nucleoside phosphorylase (Adenosine) | Adenosine + Phosphate <-> Adenine + Alpha-D-Ribose 1-phosphate | cytosol | 2.4.2.1 | WP_042368199.1 or WP_042371351.1 | -
Purine-nucleoside phosphorylase (Deoxyadenosine) | Deoxyadenosine + Phosphate <-> 2-Deoxy-D-ribose 1-phosphate + Adenine | cytosol | 2.4.2.1 | WP_042368199.1 or WP_042371351.1 | -
Deoxyuridine phosphorylase | Deoxyuridine + Phosphate <-> 2-Deoxy-D-ribose 1-phosphate + Uracil | cytosol | 2.4.2.4 | WP_042368199.1 or WP_042371351.1 | -
Purine-nucleoside phosphorylase (Deoxyguanosine) | Deoxyguanosine + Phosphate <-> 2-Deoxy-D-ribose 1-phosphate + Guanine | cytosol | 2.4.2.4 | WP_042368199.1 or WP_042371351.1 | -
Purine-nucleoside phosphorylase (Deoxyinosine) | Deoxyinosine + Phosphate <-> 2-Deoxy-D-ribose 1-phosphate + Hypoxanthine | cytosol | 2.4.2.4 | WP_042368199.1 or WP_042371351.1 | -
Hypoxanthine phosphoribosyltransferase (Hypoxanthine) | Hypoxanthine + 5-Phospho-alpha-D-ribose 1-diphosphate -> IMP + Diphosphate | cytosol | 2.4.2.8 | WP_042368385.1 or WP_042370418.1 | -
5'-nucleotidase (IMP) | H2O + IMP -> Inosine + Phosphate | cytosol | 3.1.3.5 | WP_042368741.1 | -
Purine-nucleoside phosphorylase (Inosine) | Inosine + Phosphate <-> Hypoxanthine + Alpha-D-Ribose 1-phosphate | cytosol | 2.4.2.15 | WP_042368199.1 or WP_042371351.1 | -
Purine-nucleoside phosphorylase (Guanosine) | Guanosine + Phosphate <-> Guanine + Alpha-D-Ribose 1-phosphate | cytosol | 2.4.2.15 | WP_042368199.1 or WP_042371351.1 | -
Guanine deaminase | Guanine + H+ + H2O -> Ammonium + Xanthine | cytosol | 3.5.4.3 | WP_042372195.1 | -
Purine-nucleoside phosphorylase (Xanthosine) | Phosphate + Xanthosine <-> Alpha-D-Ribose 1-phosphate + Xanthine | cytosol | 2.4.2.1 | WP_042368199.1 or WP_042371351.1 | -
Xanthine phosphoribosyltransferase | 5-Phospho-alpha-D-ribose 1-diphosphate + Xanthine -> Diphosphate + Xanthosine 5'-phosphate | cytosol | 2.4.2.8 | WP_042370418.1 or WP_042372464.1 | -
5'-nucleotidase (XMP) | H2O + Xanthosine 5'-phosphate -> Phosphate + Xanthosine | cytosol | 3.1.3.5 | WP_042368741.1 or WP_042369340.1 | -
Guanine phosphoribosyltransferase | Guanine + 5-Phospho-alpha-D-ribose 1-diphosphate -> GMP + Diphosphate | cytosol | 2.4.2.8 | WP_042367198.1 or WP_042368385.1 or WP_042370418.1 | -
Guanylate kinase (GMP:ATP) | ATP + GMP <-> ADP + GDP | cytosol | 2.7.4.8 | WP_024996441.1 or WP_042371239.1 | -
5'-nucleotidase (GMP) | GMP + H2O -> Guanosine + Phosphate | cytosol | 3.1.3.5 | WP_042368741.1 or WP_042369340.1 | -
Uracil phosphoribosyltransferase | 5-Phospho-alpha-D-ribose 1-diphosphate + Uracil -> Diphosphate + UMP | cytosol | 2.4.2.9 | WP_042367252.1 | -
5'-nucleotidase (UMP) | H2O + UMP -> Phosphate + Uridine | cytosol | 3.1.3.5 | WP_042368741.1 or WP_042369340.1 or WP_042370942.1 | -
Uridine kinase  ATPUridine | ATP + Uridine -> ADP + H+ + UMP | cytosol | 2.7.1.48 | WP_042366656.1 or WP_042368083.1 | -
UMP kinase | ATP + UMP <-> ADP + UDP | cytosol | 2.7.4.4 | WP_042371159.1 or WP_042371284.1 or WP_042373383.1 | -
Uridine kinase (GTP:Uridine) | GTP + Uridine -> GDP + H+ + UMP | cytosol | 2.7.1.48 | WP_042366656.1 or WP_042368083.1 | -
Ap4A synthetase | 2 ATP + H+ -> P1,P4-Bis(5'-adenosyl) tetraphosphate + Diphosphate | cytosol | 2.7.7 | WP_042371109.1 | -
Ap4A hydrolase | P1,P4-Bis(5'-adenosyl) tetraphosphate + H2O -> 2 ADP + 2 H+ | cytosol | 3.6.1.41 | WP_042366697.1 | -
ATP amine hydrolysis (spontaneous) | ATP + H+ + H2O -> ITP + Ammonium | cytosol | 3.5.4.18 | none (spontaneous) | -
Adentylate kinase (ITP) | AMP + ITP <-> ADP + IDP | cytosol | - | WP_042368383.1 | -
Nucleoside-triphosphatase (ITP) | H2O + ITP -> H+ + IDP + Phosphate | cytosol | 3.6.1.5 | WP_042373385.1 | -
Nucleoside triphosphate pyrophosphorylase (itp) | H2O + ITP -> H+ + IMP + Diphosphate | cytosol | 3.6.1.8 | WP_042366372.1 or WP_042369239.1 | -
Cytosine deaminase | Cytosine + H+ + H2O -> Ammonium + Uracil | cytosol | 3.5.4.1 | WP_042368856.1 | -
Cytidylate kinase (CMP) | ATP + CMP <-> ADP + CDP | cytosol | 2.7.4.25 | WP_042371159.1 or WP_042371284.1 | -
Nucleoside-diphosphate kinase (ATP:CDP) | ATP + CDP <-> ADP + CTP | cytosol | 2.7.4.6 | WP_042373490.1 | -
Nucleoside-triphosphatase (CTP) | CTP + H2O -> CDP + H+ + Phosphate | cytosol | 3.6.1.5 | WP_042373385.1 | -
Ribonucleoside-diphosphate reductase (CDP) | CDP + Reduced thioredoxin -> DCDP + H2O + Oxidized thioredoxin | cytosol | 1.17.4.1 | WP_042368035.1 or WP_042368846.1 or WP_042371064.1 | -
Cytidylate kinase (dCMP) | ATP + DCMP <-> ADP + DCDP | cytosol | 2.7.4.25 | WP_042371159.1 | -
Nucleoside-diphosphate kinase (ATP:dCDP) | ATP + DCDP <-> ADP + DCTP | cytosol | 2.7.4.6 | WP_042373490.1 | -
Nucleoside triphosphate pyrophosphorylase (dctp) | DCTP + H2O -> DCMP + H+ + Diphosphate | cytosol | 3.6.1.65 | WP_042369239.1 | -
5'-nucleotidase (dCMP) | DCMP + H2O -> Deoxycytidine + Phosphate | cytosol | 3.1.3.89 | WP_042368741.1 or WP_042369340.1 | -
Deoxycytidine deaminase | Deoxycytidine + H+ + H2O -> Deoxyuridine + Ammonium | cytosol | 3.5.4.5 | WP_042367684.1 | -
Deoxyuridine kinase (ATP:Deoxyuridine) | ATP + Deoxyuridine -> ADP + DUMP + H+ | cytosol | 2.7.1.21 | WP_042370936.1 | -
5'-nucleotidase (dUMP) | DUMP + H2O -> Deoxyuridine + Phosphate | cytosol | 3.1.3.89 | WP_042368741.1 or WP_042369340.1 or WP_042370942.1 | -
Thymidylate synthase | DUMP + 5,10-Methylenetetrahydrofolate -> 7,8-Dihydrofolate + DTMP | cytosol | 2.1.1.45 | WP_042371179.1 | -
DTMP kinase | ATP + DTMP <-> ADP + DTDP | cytosol | 2.7.4.9 | - | -
Nucleoside-diphosphate kinase (ATP:dTDP) | ATP + DTDP <-> ADP + DTTP | cytosol | 2.7.4.6 | WP_042373490.1 | -
Nucleoside triphosphate pyrophosphorylase (dttp) | DTTP + H2O -> DTMP + H+ + Diphosphate | cytosol | 3.6.1.19 | WP_042369239.1 | -
5'-nucleotidase (dTMP) | DTMP + H2O -> Phosphate + Thymidine | cytosol | 3.1.3.89 | WP_042368741.1 or WP_042369340.1 or WP_042370942.1 | -
Thymidine kinase (ATP:thymidine) | ATP + Thymidine -> ADP + DTMP + H+ | cytosol | 2.7.1.21 | WP_042370936.1 | -
Uridylate kinase (dUMP) | ATP + DUMP <-> ADP + DUDP | cytosol | 2.7.4.9 | WP_042371159.1 | -
Nucleoside-diphosphate kinase (ATP:dUDP) | ATP + DUDP <-> ADP + DUTP | cytosol | 2.7.4.6 | WP_042373490.1 | -
DUTP diphosphatase | DUTP + H2O -> DUMP + H+ + Diphosphate | cytosol | 3.6.1.23 | WP_042366971.1 | -
Nucleoside triphosphate pyrophosphorylase (ctp) | CTP + H2O -> CMP + H+ + Diphosphate | cytosol | 3.6.1.8 | WP_042369239.1 | -
Ribonucleoside triphosphate reductase  CTP | CTP + Reduced thioredoxin -> DCTP + H2O + Oxidized thioredoxin | cytosol | 1.17.4.2 | WP_042371260.1 | -
Diguanylate cyclase | 2 GTP -> 2 Diphosphate + Cyclic diguanosine monophosphate | cytosol | - | WP_042370086.1 or WP_042370701.1 or WP_042371037.1 or WP_042373590.1 or WP_081713135.1 | -
GTP diphosphohydrolase | GTP + 2 H2O -> GMP + 2 H+ + 2 Phosphate | cytosol | 3.6.1.5 | WP_074434158.1 | -
GTP amine hydrolysis (spontaneous) | GTP + H+ + H2O -> Ammonium + XTP | cytosol | - | none (spontaneous) | -
Nucleoside triphosphate pyrophosphorylase (xtp) | H2O + XTP -> H+ + Diphosphate + Xanthosine 5'-phosphate | cytosol | 3.6.1.66 | WP_042366372.1 | -
Linear diguanylate phosphodiesterase | H2O + 5-Phosphoguanylyl(3->5)guanosine -> 2 GMP + H+ | cytosol | - | - | -
Nucleoside-diphosphate kinase (ATP:GDP) | ATP + GDP <-> ADP + GTP | cytosol | 2.7.4.6 | WP_042373490.1 | -
Nucleoside-diphosphate kinase (ATP:UDP) | ATP + UDP <-> ADP + UTP | cytosol | 2.7.4.6 | WP_042373490.1 | -
Nucleoside triphosphate pyrophosphorylase (utp) | H2O + UTP -> H+ + Diphosphate + UMP | cytosol | 3.6.1.8 | WP_042369239.1 | -
Ribonucleoside triphosphate reductase  UTP | Reduced thioredoxin + UTP -> DUTP + H2O + Oxidized thioredoxin | cytosol | 1.17.4.2 | WP_042371260.1 | -
Nicotinate-nucleotide adenylyltransferase | ATP + H+ + Nicotinate D-ribonucleotide <-> Deamino-NAD+ + Diphosphate | cytosol | 2.7.7.18 | WP_042371238.1 | -
5'-nucleotidase (CMP) | CMP + H2O -> Cytidine + Phosphate | cytosol | 3.1.3.91 | WP_042368741.1 or WP_042369340.1 | -
Cytidine deaminase | Cytidine + H+ + H2O -> Ammonium + Uridine | cytosol | 3.5.4.5 | WP_042367684.1 | -
ATP:cytidine 5'-phosphotransferase | ATP + Cytidine -> ADP + CMP + H+ | cytosol | 2.7.1.48 | WP_042368083.1 | -
Cytidine kinase (GTP) | Cytidine + GTP -> CMP + GDP + H+ | cytosol | 2.7.1.48 | WP_042366656.1 or WP_042368083.1 | -
5'-nucleotidase (AMP) | AMP + H2O -> Adenosine + Phosphate | cytosol | 3.1.3.5 | WP_042368741.1 or WP_042369340.1 | -
Adenosine kinase | Adenosine + ATP -> ADP + AMP + H+ | cytosol | 2.7.1.74 | WP_042368383.1 | -
Nucleoside-triphosphatase (GTP) | GTP + H2O -> GDP + H+ + Phosphate | cytosol | 3.6.5.6 | WP_042373385.1 | -
Nucleoside triphosphate pyrophosphorylase (gtp) | GTP + H2O -> GMP + H+ + Diphosphate | cytosol | 3.6.1.8 | WP_042369239.1 | -
Nucleoside triphosphate pyrophosphorylase (atp) | ATP + H2O -> AMP + H+ + Diphosphate | cytosol | 3.6.1.8 | WP_042369239.1 | -
Ribonucleoside-diphosphate reductase (ADP) | ADP + Reduced thioredoxin -> DADP + H2O + Oxidized thioredoxin | cytosol | 1.17.4.1 | WP_042368035.1 or WP_042368846.1 or WP_042371064.1 | -
Deoxyadenylate kinase | ATP + DAMP <-> ADP + DADP | cytosol | 2.7.4.3 | WP_042368383.1 or WP_042371319.1 | -
Nucleoside-diphosphate kinase (ATP:dADP) | ATP + DADP <-> ADP + DATP | cytosol | 2.7.4.6 | WP_042373490.1 | -
DATP amine hydrolysis (spontaneous) | DATP + H+ + H2O -> DITP + Ammonium | cytosol | - | none (spontaneous) | -
Nucleoside triphosphate pyrophosphorylase (ditp) | DITP + H2O -> DIMP + H+ + Diphosphate | cytosol | 3.6.1.66 | WP_042366372.1 or WP_042369239.1 | -
5'-nucleotidase (dIMP) | DIMP + H2O -> Deoxyinosine + Phosphate | cytosol | - | - | -
Nucleoside triphosphate pyrophosphorylase (datp) | DATP + H2O -> DAMP + H+ + Diphosphate | cytosol | 3.6.1.19 | WP_042369239.1 | -
5'-nucleotidase (dAMP) | DAMP + H2O -> Deoxyadenosine + Phosphate | cytosol | 3.1.3.89 | WP_042368741.1 or WP_042369340.1 | -
Ribonucleoside-diphosphate reductase (GDP) | GDP + Reduced thioredoxin -> DGDP + H2O + Oxidized thioredoxin | cytosol | 1.17.4.1 | WP_042368035.1 or WP_042368846.1 or WP_042371064.1 | -
Deoxyguanylate kinase (dGMP:ATP) | ATP + DGMP <-> ADP + DGDP | cytosol | 2.7.4.8 | WP_024996441.1 or WP_042371239.1 | -
Nucleoside-diphosphate kinase (ATP:dGDP) | ATP + DGDP <-> ADP + DGTP | cytosol | 2.7.4.6 | WP_042373490.1 | -
Nucleoside triphosphate pyrophosphorylase (dgtp) | DGTP + H2O -> DGMP + H+ + Diphosphate | cytosol | 3.6.1.19 | WP_042369239.1 | -
5'-nucleotidase (dGMP) | DGMP + H2O -> Deoxyguanosine + Phosphate | cytosol | 3.1.3.89 | WP_042368741.1 or WP_042369340.1 | -
Nucleoside triphosphate tripolyhydrolase | DGTP + H2O -> Deoxyguanosine + Inorganic triphosphate | cytosol | 3.1.5.1 | WP_042367297.1 | -
Ribonucleoside-diphosphate reductase (UDP) | Reduced thioredoxin + UDP -> DUDP + H2O + Oxidized thioredoxin | cytosol | 1.17.4.1 | WP_042368035.1 or WP_042368846.1 or WP_042371064.1 | -
Ribonucleoside triphosphate reductase  ATP | ATP + Reduced thioredoxin -> DATP + H2O + Oxidized thioredoxin | cytosol | 1.17.4.2 | WP_042371260.1 | -
Ribonucleoside triphosphate reductase  GTP | GTP + Reduced thioredoxin -> DGTP + H2O + Oxidized thioredoxin | cytosol | 1.17.4.2 | WP_042371260.1 | -

Subsystem: Nucleotide Salvage Pathway